One subsystem of Lactobacillus rhamnosus strain P4 (Tjmoutinho/Lactobacillus), a genome-scale metabolic model of Lacticaseibacillus rhamnosus: 9 reactions and 10 genes.
The model file names no subsystems; reactions are grouped by the subsystem or pathway that their identifiers have in BiGG, VMH, KEGG or MetaCyc, so a group may be only a fragment of its pathway.

1. ATP:(R)-mevalonate 5-phosphotransferase, EC 2.7.1.36
   ATP + Mevalonic acid <-> ADP + H+ + 5-phosphomevalonate  (cytosol)
   Genes: 47715_._330_._peg_._621

2. ATP:(R)-5-phosphomevalonate phosphotransferase, EC 2.7.4.2
   ATP + H+ + 5-phosphomevalonate <-> ADP + 5-diphosphomevalonate  (cytosol)
   Genes: 47715_._330_._peg_._1030

3. ATP:(R)-5-diphosphomevalonate carboxy-lyase (adding ATP; isopentenyl-diphosphate-forming), EC 4.1.1.33
   ATP + 5-diphosphomevalonate -> ADP + Phosphate + CO2 + Isopentenyldiphosphate  (cytosol)
   Genes: 47715_._330_._peg_._622

4. trans,trans-Farnesyl-diphosphate:isopentenyl-diphosphate farnesyltranstransferase, EC 2.5.1.29
   Isopentenyldiphosphate + Farnesyldiphosphate -> PPi + H+ + Geranylgeranyl diphosphate  (cytosol)
   Genes: (47715_._330_._peg_._1828 or 47715_._330_._peg_._3093) or 47715_._330_._peg_._3094

5. Isopentenyl-diphosphate delta3-delta2-isomerase, EC 5.3.3.2
   Isopentenyldiphosphate <-> DMAPP  (cytosol)
   Genes: 47715_._330_._peg_._623

6. Dimethylallyl-diphosphate:isopentenyl-diphosphate, EC 2.5.1.1
   Isopentenyldiphosphate + DMAPP -> PPi + H+ + Geranyldiphosphate  (cytosol)
   Genes: 47715_._330_._peg_._2537

7. Geranyl-diphosphate:isopentenyl-diphosphate geranyltrans-transferase, EC 2.5.1.10
   Isopentenyldiphosphate + Geranyldiphosphate -> PPi + H+ + Farnesyldiphosphate  (cytosol)
   Genes: 47715_._330_._peg_._2537 or 47715_._330_._peg_._2537

8. Undecaprenyl diphosphate synthase, EC 2.5.1.31
   8 Isopentenyldiphosphate + Farnesyldiphosphate <-> 8 PPi + 8 H+ + Bactoprenyl diphosphate  (cytosol)
   Genes: 47715_._330_._peg_._2594

9. (R)-Mevalonate:NAD+ oxidoreductase (CoA-acetylating), EC 1.1.1.88
   2 NAD + CoA + Mevalonic acid <-> 2 NADH + 2 H+ + HMG-CoA  (cytosol)
   Genes: 47715_._330_._peg_._2301

Subsystem: Terpenoid backbone biosynthesis